Microbial metabolism in diverse environments - Proteus appendicitidis (part 1 of 2)
KEGG pathway papp01120
Organism: Proteus appendicitidis (Prokaryotes > Bacteria > Enterobacteria > Proteus)
Projected from a reference pathway through KEGG orthologs, so not all of it need apply to this organism.
Only part of this genome's gene assignments is listed here.
Class: Pathway map

[Pentose phosphate pathway (Pentose phosphate cycle) (module M00004, complete in this genome)]
(1) beta-D-Glucose 6-phosphate <=> D-Glucono-1,5-lactone 6-phosphate. beta-D-Glucose 6-phosphate + NADP+ <=> D-Glucono-1,5-lactone 6-phosphate + NADPH + H+ (R02736, EC 1.1.1.363, 1.1.1.49). Catalysed by glucose-6-phosphate 1-dehydrogenase: zwf (QQS39_10035). Alternatively: beta-D-Glucose 6-phosphate + NAD+ <=> D-Glucono-1,5-lactone 6-phosphate + NADH + H+ (R10907, EC 1.1.1.363). Catalysed by glucose-6-phosphate 1-dehydrogenase: zwf.
(2) D-Glucono-1,5-lactone 6-phosphate <=> 6-Phospho-D-gluconate. D-Glucono-1,5-lactone 6-phosphate + H2O <=> 6-Phospho-D-gluconate (R02035, EC 3.1.1.31). Catalysed by 6-phosphogluconolactonase: pgl (QQS39_05710).
(3) 6-Phospho-D-gluconate <=> D-Ribulose 5-phosphate. 6-Phospho-D-gluconate + NADP+ <=> D-Ribulose 5-phosphate + CO2 + NADPH + H+ (R01528, EC 1.1.1.44). Catalysed by 6-phosphogluconate dehydrogenase: gndA (QQS39_06000). Alternatively: 6-Phospho-D-gluconate + NAD+ <=> D-Ribulose 5-phosphate + CO2 + NADH + H+ (R10221, EC 1.1.1.343). Catalysed by 6-phosphogluconate dehydrogenase: gndA.
(4) D-Ribulose 5-phosphate <=> D-Xylulose 5-phosphate (R01529, EC 5.1.3.1). Catalysed by ribulose-phosphate 3-epimerase: rpe (QQS39_18265).
(5) From the product of step 3: D-Ribulose 5-phosphate <=> D-Ribose 5-phosphate. D-Ribose 5-phosphate <=> D-Ribulose 5-phosphate (R01056, EC 5.3.1.6). Catalysed by ribose 5-phosphate isomerase A: rpiA (QQS39_13685).
(6) D-Ribose 5-phosphate + D-Xylulose 5-phosphate <=> Sedoheptulose 7-phosphate + D-Glyceraldehyde 3-phosphate. Sedoheptulose 7-phosphate + D-Glyceraldehyde 3-phosphate <=> D-Ribose 5-phosphate + D-Xylulose 5-phosphate (R01641, EC 2.2.1.1). Catalysed by transketolase: tkt (QQS39_04340).
(7) Sedoheptulose 7-phosphate + D-Glyceraldehyde 3-phosphate <=> D-Erythrose 4-phosphate + D-Fructose 6-phosphate (R08575, EC 2.2.1.2). Catalysed by transaldolase: tal (QQS39_03190).
(8) D-Erythrose 4-phosphate + D-Xylulose 5-phosphate <=> D-Fructose 6-phosphate + D-Glyceraldehyde 3-phosphate. D-Fructose 6-phosphate + D-Glyceraldehyde 3-phosphate <=> D-Erythrose 4-phosphate + D-Xylulose 5-phosphate (R01067, EC 2.2.1.1). Catalysed by transketolase: tkt.
(9) D-Fructose 6-phosphate <=> alpha-D-Glucose 6-phosphate. alpha-D-Glucose 6-phosphate <=> D-Fructose 6-phosphate (R13199, EC 5.3.1.9). Catalysed by glucose-6-phosphate isomerase: pgi (QQS39_16900).
(10) alpha-D-Glucose 6-phosphate <=> beta-D-Glucose 6-phosphate (R02739, EC 5.3.1.9). Catalysed by glucose-6-phosphate isomerase: pgi.

[Assimilatory sulfate reduction, sulfate => H2S (module M00176, complete in this genome)]
(1) Sulfate <=> Adenylyl sulfate. ATP + Sulfate <=> Diphosphate + Adenylyl sulfate (R00529, EC 2.7.7.4). Catalysed by sulfate adenylyltransferase subunit 1: cysN (QQS39_14885); sulfate adenylyltransferase subunit 2: cysD (QQS39_14890).
(2) Adenylyl sulfate <=> 3'-Phosphoadenylyl sulfate. ATP + Adenylyl sulfate <=> ADP + 3'-Phosphoadenylyl sulfate (R00509, EC 2.7.1.25). Catalysed by adenylylsulfate kinase: cysC (QQS39_14880).
(3) 3'-Phosphoadenylyl sulfate <=> Sulfite. Reaction R02021.
(4) Sulfite <=> Hydrogen sulfide. Hydrogen sulfide + 3 NADP+ + 3 H2O <=> Sulfite + 3 NADPH + 3 H+ (R00858, EC 1.8.1.2). Catalysed by sulfite reductase (NADPH) flavoprotein alpha-component: cysJ (QQS39_14910); sulfite reductase (NADPH) hemoprotein beta-component: cysI (QQS39_14905).

[Dissimilatory nitrate reduction, nitrate => ammonia (module M00530, complete in this genome)]
(1) Nitrate <=> Nitrite. Nitrite + Acceptor + H2O <=> Nitrate + Reduced acceptor (R00798, EC 1.7.99.-). Catalysed by nitrate reductase / nitrite oxidoreductase, beta subunit: narH (QQS39_02340); nitrate reductase gamma subunit: narI (QQS39_02350). Alternatively: Nitrate + Hydroquinone <=> Nitrite + Quinone + H2O (R09497, EC 1.7.5.1). Catalysed by nitrate reductase / nitrite oxidoreductase, beta subunit: narH; nitrate reductase gamma subunit: narI.
(2) Nitrite <=> Ammonia. Ammonia + 3 NAD+ + 2 H2O <=> Nitrite + 3 NADH + 3 H+ (R00787, EC 1.7.1.15). Catalysed by nitrite reductase (NADH) large subunit: nirB (QQS39_10615); nitrite reductase (NADH) small subunit: nirD (QQS39_10610).

[Phosphate acetyltransferase-acetate kinase pathway, acetyl-CoA => acetate (module M00579, complete in this genome)]
(1) Acetyl-CoA <=> Acetyl phosphate. Acetyl-CoA + Orthophosphate <=> CoA + Acetyl phosphate (R00230, EC 2.3.1.8). Catalysed by phosphate acetyltransferase: pta (QQS39_12540).
(2) Acetyl phosphate <=> Acetate. ATP + Acetate <=> ADP + Acetyl phosphate (R00315, EC 2.7.2.1). Catalysed by acetate kinase: ackA (QQS39_12535).

[CAM (Crassulacean acid metabolism), dark (module M00168, complete in this genome)]
(1) Phosphoenolpyruvate + CO2 <=> Oxaloacetate. Orthophosphate + Oxaloacetate <=> H2O + Phosphoenolpyruvate + CO2 (R00345, EC 4.1.1.31). Catalysed by phosphoenolpyruvate carboxylase: ppc (QQS39_00630).
(2) Oxaloacetate <=> (S)-Malate. (S)-Malate + NAD+ <=> Oxaloacetate + NADH + H+ (R00342, EC 1.1.1.37). Catalysed by malate dehydrogenase: mdh (QQS39_01590).

[Reductive citrate cycle (Arnon-Buchanan cycle) (module M00173, partly present)]
(1) Acetyl-CoA <=> Pyruvate. 2 Reduced ferredoxin + Acetyl-CoA + CO2 + 2 H+ <=> 2 Oxidized ferredoxin + Pyruvate + CoA (R01196, EC 1.2.7.1). Catalysed by pyruvate-ferredoxin/flavodoxin oxidoreductase: nifJ (QQS39_09205). Alternatively: Pyruvate + CoA + Oxidized flavodoxin <=> Acetyl-CoA + CO2 + Reduced flavodoxin (R10866, EC 1.2.8.1). Catalysed by pyruvate-ferredoxin/flavodoxin oxidoreductase: nifJ.
(2) Pyruvate <=> Phosphoenolpyruvate. ATP + Pyruvate + H2O <=> AMP + Phosphoenolpyruvate + Orthophosphate (R00199, EC 2.7.9.2). Catalysed by pyruvate, water dikinase: ppsA (QQS39_07865).
(3) Phosphoenolpyruvate <=> Oxaloacetate. Reaction R00345 (ppc), as in step 1 of module M00168.
(4) Oxaloacetate <=> (S)-Malate. Reaction R00342 (mdh), as in step 2 of module M00168.
(5) (S)-Malate <=> Fumarate. (S)-Malate <=> Fumarate + H2O (R01082, EC 4.2.1.2). Catalysed by fumarate hydratase, class II: fumC (QQS39_08735).
(6) Fumarate <=> Succinate. Quinone + Succinate <=> Hydroquinone + Fumarate (R02164, EC 1.3.5.1). Catalysed by succinate dehydrogenase flavoprotein subunit: sdhA (QQS39_05490); succinate dehydrogenase cytochrome b subunit: sdhC (QQS39_05480); succinate dehydrogenase membrane anchor subunit: sdhD (QQS39_05485); succinate dehydrogenase flavoprotein subunit: frdA (QQS39_02445); succinate dehydrogenase iron-sulfur subunit: QQS39_02440; succinate dehydrogenase subunit C: frdC (QQS39_02435); succinate dehydrogenase subunit D: frdD (QQS39_02430).
(7) Succinate <=> Succinyl-CoA. ATP + Succinate + CoA <=> ADP + Orthophosphate + Succinyl-CoA (R00405, EC 6.2.1.5). Catalysed by succinyl-CoA synthetase alpha subunit: sucD (QQS39_05515); succinyl-CoA synthetase beta subunit: sucC (QQS39_05510).
(8) Succinyl-CoA <=> 2-Oxoglutarate. Reaction R01197.
(9) 2-Oxoglutarate <=> Isocitrate. Isocitrate + NADP+ <=> 2-Oxoglutarate + CO2 + NADPH + H+ (R00267, EC 1.1.1.42). Catalysed by isocitrate dehydrogenase: icd (QQS39_07120).
(10) Isocitrate <=> cis-Aconitate. Isocitrate <=> cis-Aconitate + H2O (R01900, EC 4.2.1.3). Catalysed by aconitate hydratase 2 / 2-methylisocitrate dehydratase: acnB (QQS39_13715); aconitate hydratase A / 2-methylisocitrate dehydratase: acnA (QQS39_08610).
(11) cis-Aconitate <=> Citrate. Citrate <=> cis-Aconitate + H2O (R01325, EC 4.2.1.3). Catalysed by aconitate hydratase 2 / 2-methylisocitrate dehydratase: acnB; aconitate hydratase A / 2-methylisocitrate dehydratase: acnA.
(12) Citrate <=> (3S)-Citryl-CoA. Reaction R01322.
(13) (3S)-Citryl-CoA <=> Oxaloacetate + Acetyl-CoA. Reaction R00354.

[Reductive pentose phosphate cycle (Calvin cycle) (module M00165, partly present)]
(1) CO2 + D-Ribulose 1,5-bisphosphate <=> 3-Phospho-D-glycerate. Reaction R00024.
(2) 3-Phospho-D-glycerate <=> 3-Phospho-D-glyceroyl phosphate. ATP + 3-Phospho-D-glycerate <=> ADP + 3-Phospho-D-glyceroyl phosphate (R01512, EC 2.7.2.3). Catalysed by phosphoglycerate kinase: pgk (QQS39_04350).
(3) 3-Phospho-D-glyceroyl phosphate <=> D-Glyceraldehyde 3-phosphate. D-Glyceraldehyde 3-phosphate + Orthophosphate + NAD+ <=> 3-Phospho-D-glyceroyl phosphate + NADH + H+ (R01061, EC 1.2.1.12). Catalysed by glyceraldehyde 3-phosphate dehydrogenase (phosphorylating): gapA (QQS39_10745).
(4) D-Glyceraldehyde 3-phosphate <=> Glycerone phosphate (R01015, EC 5.3.1.1). Catalysed by triosephosphate isomerase (TIM): tpiA (QQS39_00530).
(5) D-Glyceraldehyde 3-phosphate + Glycerone phosphate <=> D-Fructose 1,6-bisphosphate. D-Fructose 1,6-bisphosphate <=> Glycerone phosphate + D-Glyceraldehyde 3-phosphate (R01068, EC 4.1.2.13). Catalysed by fructose-bisphosphate aldolase, class II: fbaA (QQS39_04355); fructose-bisphosphate aldolase, class I: fbaB (QQS39_11235).
(6) D-Fructose 1,6-bisphosphate <=> D-Fructose 6-phosphate. D-Fructose 1,6-bisphosphate + H2O <=> D-Fructose 6-phosphate + Orthophosphate (R00762, EC 3.1.3.11). Catalysed by fructose-1,6-bisphosphatase II: glpX (QQS39_10875); fructose-1,6-bisphosphatase I: fbp (QQS39_01575).
(7) D-Fructose 6-phosphate + D-Glyceraldehyde 3-phosphate <=> D-Erythrose 4-phosphate + D-Xylulose 5-phosphate. Reaction R01067 (tkt), as in step 8 of module M00004.
(8) D-Erythrose 4-phosphate + Glycerone phosphate <=> Sedoheptulose 1,7-bisphosphate. Sedoheptulose 1,7-bisphosphate <=> Glycerone phosphate + D-Erythrose 4-phosphate (R01829, EC 4.1.2.13). Catalysed by fructose-bisphosphate aldolase, class II: fbaA; fructose-bisphosphate aldolase, class I: fbaB.
(9) From the product of step 7: D-Erythrose 4-phosphate + D-Fructose 6-phosphate <=> Sedoheptulose 7-phosphate + D-Glyceraldehyde 3-phosphate. Reaction R08575 (tal), as in step 7 of module M00004.
(10) From the product of step 8: Sedoheptulose 1,7-bisphosphate <=> Sedoheptulose 7-phosphate. Reaction R01845.
(11) Sedoheptulose 7-phosphate + D-Glyceraldehyde 3-phosphate <=> D-Ribose 5-phosphate + D-Xylulose 5-phosphate. Reaction R01641 (tkt), as in step 6 of module M00004.
(12) D-Ribose 5-phosphate <=> D-Ribulose 5-phosphate. Reaction R01056 (rpiA), as in step 5 of module M00004.
(13) From the product of step 11: D-Xylulose 5-phosphate <=> D-Ribulose 5-phosphate. Reaction R01529 (rpe), as in step 4 of module M00004.
(14) D-Ribulose 5-phosphate <=> D-Ribulose 1,5-bisphosphate. Reaction R01523.

[Methylcitrate cycle (module M00982, partly present)]
(1) Oxaloacetate + Propanoyl-CoA <=> 2-Methylcitrate. Reaction R00931.
(2) 2-Methylcitrate <=> 2-Methyl-trans-aconitate. Reaction R11263.
(3) 2-Methyl-trans-aconitate <=> (Z)-But-2-ene-1,2,3-tricarboxylate. Reaction R11264.
(4) (Z)-But-2-ene-1,2,3-tricarboxylate <=> (2S,3R)-3-Hydroxybutane-1,2,3-tricarboxylate. (2S,3R)-3-Hydroxybutane-1,2,3-tricarboxylate <=> (Z)-But-2-ene-1,2,3-tricarboxylate + H2O (R04425, EC 4.2.1.99). Catalysed by aconitate hydratase 2 / 2-methylisocitrate dehydratase: acnB; aconitate hydratase A / 2-methylisocitrate dehydratase: acnA.
(5) (2S,3R)-3-Hydroxybutane-1,2,3-tricarboxylate <=> Succinate. (2S,3R)-3-Hydroxybutane-1,2,3-tricarboxylate <=> Pyruvate + Succinate (R00409, EC 4.1.3.30). Catalysed by isocitrate/methylisocitrate lyase: aceA (QQS39_16945).
(6) Succinate <=> Fumarate. Reaction R02164 (sdhA, sdhC, sdhD, frdA, QQS39_02440, frdC, frdD), as in step 6 of module M00173.
(7) Fumarate <=> (S)-Malate. Reaction R01082 (fumC), as in step 5 of module M00173.
(8) (S)-Malate <=> Oxaloacetate. Reaction R00342 (mdh), as in step 2 of module M00168. Alternatively: (S)-Malate + Quinone <=> Oxaloacetate + Hydroquinone (R00361, EC 1.1.5.4). Catalysed by malate dehydrogenase (quinone): mqo (QQS39_06355).

[Further reactions]
  Acetyl-CoA <=> Malonyl-CoA. ATP + Acetyl-CoA + HCO3- <=> ADP + Orthophosphate + Malonyl-CoA (R00742, EC 6.4.1.2). Catalysed by acetyl-CoA carboxylase, biotin carboxylase subunit: accC (QQS39_02670); acetyl-CoA carboxylase carboxyl transferase subunit beta: accD (QQS39_12615); acetyl-CoA carboxylase biotin carboxyl carrier protein: accB (QQS39_02675); acetyl-CoA/propionyl-CoA/long-chain acyl-CoA carboxylase, biotin carboxylase, biotin carboxyl carrier protein: QQS39_02295.
  3-Hydroxypropionyl-CoA <=> Propenoyl-CoA. 3-Hydroxypropionyl-CoA <=> Propenoyl-CoA + H2O (R03045, EC 4.2.1.17). Catalysed by 3-hydroxyacyl-CoA dehydrogenase / enoyl-CoA hydratase / 3-hydroxybutyryl-CoA epimerase: fadJ (QQS39_12715); 3-hydroxyacyl-CoA dehydrogenase / enoyl-CoA hydratase / 3-hydroxybutyryl-CoA epimerase / enoyl-CoA isomerase: fadB (QQS39_02225).
  Propanoyl-CoA <=> (S)-Methylmalonyl-CoA. ATP + Propanoyl-CoA + HCO3- <=> ADP + Orthophosphate + (S)-Methylmalonyl-CoA (R01859, EC 6.4.1.3). Catalysed by acetyl-CoA/propionyl-CoA/long-chain acyl-CoA carboxylase, biotin carboxylase, biotin carboxyl carrier protein: QQS39_02295.
  Crotonoyl-CoA <=> (S)-3-Hydroxybutanoyl-CoA. (S)-3-Hydroxybutanoyl-CoA <=> Crotonoyl-CoA + H2O (R03026, EC 4.2.1.17). Catalysed by 3-hydroxyacyl-CoA dehydrogenase / enoyl-CoA hydratase / 3-hydroxybutyryl-CoA epimerase: fadJ; 3-hydroxyacyl-CoA dehydrogenase / enoyl-CoA hydratase / 3-hydroxybutyryl-CoA epimerase / enoyl-CoA isomerase: fadB.
  (S)-3-Hydroxybutanoyl-CoA <=> Acetoacetyl-CoA. (S)-3-Hydroxybutanoyl-CoA + NAD+ <=> Acetoacetyl-CoA + NADH + H+ (R01975, EC 1.1.1.35). Catalysed by 3-hydroxyacyl-CoA dehydrogenase / enoyl-CoA hydratase / 3-hydroxybutyryl-CoA epimerase: fadJ; 3-hydroxyacyl-CoA dehydrogenase / enoyl-CoA hydratase / 3-hydroxybutyryl-CoA epimerase / enoyl-CoA isomerase: fadB.
  Acetoacetyl-CoA <=> Acetyl-CoA. 2 Acetyl-CoA <=> CoA + Acetoacetyl-CoA (R00238, EC 2.3.1.16). Catalysed by acetyl-CoA acyltransferase: fadA (QQS39_02220), fadI (QQS39_12720).
  Acetaldehyde <=> Acetyl-CoA. Acetaldehyde + CoA + NAD+ <=> Acetyl-CoA + NADH + H+ (R00228, EC 1.2.1.10). Catalysed by acetaldehyde dehydrogenase / alcohol dehydrogenase: adhE (QQS39_10650).
  Isocitrate <=> Oxalosuccinate. Isocitrate + NADP+ <=> Oxalosuccinate + NADPH + H+ (R01899, EC 1.1.1.42). Catalysed by isocitrate dehydrogenase: icd.
  Oxalosuccinate <=> 2-Oxoglutarate. Oxalosuccinate <=> 2-Oxoglutarate + CO2 (R00268, EC 1.1.1.42). Catalysed by isocitrate dehydrogenase: icd.
  2-Oxoglutarate <=> L-Glutamate. L-Glutamate + NADP+ + H2O <=> 2-Oxoglutarate + Ammonia + NADPH + H+ (R00248, EC 1.4.1.13, 1.4.1.4). Catalysed by glutamate dehydrogenase (NADP+): gdhA (QQS39_18165); glutamate synthase (NADPH) large chain: gltB (QQS39_02920).
  5-Oxopentanoate <=> Glutarate. 5-Oxopentanoate + NAD+ + H2O <=> Glutarate + NADH + H+ (R02401, EC 1.2.1.20). Catalysed by succinate-semialdehyde dehydrogenase / glutarate-semialdehyde dehydrogenase: QQS39_01520.
  (S)-2-Hydroxyglutarate <=> 2-Oxoglutarate. (S)-2-Hydroxyglutarate + Quinone <=> 2-Oxoglutarate + Hydroquinone (R12217, EC 1.1.5.13). Catalysed by (S)-2-hydroxyglutarate dehydrogenase: lhgO (QQS39_10340).
  L-Lysine <=> D-Lysine (R00460, EC 5.1.1.10). Catalysed by amino-acid racemase: alr (QQS39_12550).
  Glycine <=> L-Serine. 5,10-Methylenetetrahydrofolate + Glycine + H2O <=> Tetrahydrofolate + L-Serine (R00945, EC 2.1.2.1). Catalysed by glycine hydroxymethyltransferase: glyA (QQS39_13075).
  Hydroxypyruvate <=> D-Glycerate. D-Glycerate + NAD+ <=> Hydroxypyruvate + NADH + H+ (R01388, EC 1.1.1.81). Catalysed by glyoxylate/hydroxypyruvate/2-ketogluconate reductase: ghrB (QQS39_13465); glyoxylate/hydroxypyruvate reductase: ghrA (QQS39_10190).
  2-Phospho-D-glycerate <=> Phosphoenolpyruvate. 2-Phospho-D-glycerate <=> Phosphoenolpyruvate + H2O (R00658, EC 4.2.1.11). Catalysed by enolase 1/2/3: eno (QQS39_04290), eno (QQS39_08840).
  5-Carboxy-2-pentenoyl-CoA <=> (3S)-3-Hydroxyadipyl-CoA. 5-Carboxy-2-pentenoyl-CoA + H2O <=> (3S)-3-Hydroxyadipyl-CoA (R06942, EC 4.2.1.17). Catalysed by 3-hydroxyacyl-CoA dehydrogenase / enoyl-CoA hydratase / 3-hydroxybutyryl-CoA epimerase: fadJ; 3-hydroxyacyl-CoA dehydrogenase / enoyl-CoA hydratase / 3-hydroxybutyryl-CoA epimerase / enoyl-CoA isomerase: fadB.
  (3S)-3-Hydroxyadipyl-CoA <=> 3-Oxoadipyl-CoA. (3S)-3-Hydroxyadipyl-CoA + NAD+ <=> 3-Oxoadipyl-CoA + NADH + H+ (R06941, EC 1.1.1.35). Catalysed by 3-hydroxyacyl-CoA dehydrogenase / enoyl-CoA hydratase / 3-hydroxybutyryl-CoA epimerase: fadJ; 3-hydroxyacyl-CoA dehydrogenase / enoyl-CoA hydratase / 3-hydroxybutyryl-CoA epimerase / enoyl-CoA isomerase: fadB.
  3-Oxoadipyl-CoA <=> Succinyl-CoA. Succinyl-CoA + Acetyl-CoA <=> CoA + 3-Oxoadipyl-CoA (R00829, EC 2.3.1.16). Catalysed by acetyl-CoA acyltransferase: fadA, fadI.
  Acetate <=> Acetyl-CoA. ATP + Acetate + CoA <=> AMP + Diphosphate + Acetyl-CoA (R00235, EC 6.2.1.1). Catalysed by acetyl-CoA synthetase: acs (QQS39_18290).
  CO2 <=> Formate. CO2 + Hydrogen <=> Formate (R12754, EC 1.17.98.5). Catalysed by formate dehydrogenase (hydrogenase) / hydrogen-dependent carbon dioxide reductase: fdhF (QQS39_02370), fdhF (QQS39_18095).
  10-Formyltetrahydrofolate <=> 5,10-Methenyltetrahydrofolate. 5,10-Methenyltetrahydrofolate + H2O <=> 10-Formyltetrahydrofolate + H+ (R01655, EC 3.5.4.9). Catalysed by methylenetetrahydrofolate dehydrogenase (NADP+) / methenyltetrahydrofolate cyclohydrolase: folD (QQS39_14500).
  5,10-Methenyltetrahydrofolate <=> 5,10-Methylenetetrahydrofolate. 5,10-Methylenetetrahydrofolate + NADP+ <=> 5,10-Methenyltetrahydrofolate + NADPH (R01220, EC 1.5.1.5). Catalysed by methylenetetrahydrofolate dehydrogenase (NADP+) / methenyltetrahydrofolate cyclohydrolase: folD.
  5,10-Methylenetetrahydrofolate <=> 5-Methyltetrahydrofolate. 5-Methyltetrahydrofolate + NAD+ <=> 5,10-Methylenetetrahydrofolate + NADH + H+ (R07168, EC 1.5.1.54). Catalysed by methylenetetrahydrofolate reductase (NADH): metF (QQS39_17800).
  (2R)-3-Sulfolactate <=> 3-Sulfopyruvate. (2R)-3-Sulfolactate + NAD+ <=> 3-Sulfopyruvate + NADH + H+ (R07136, EC 1.1.1.37). Catalysed by malate dehydrogenase: mdh.
  L-Aspartate <=> 4-Phospho-L-aspartate. ATP + L-Aspartate <=> ADP + 4-Phospho-L-aspartate (R00480, EC 2.7.2.4). Catalysed by aspartate kinase: lysC (QQS39_16905); bifunctional aspartokinase / homoserine dehydrogenase 1: thrA (QQS39_03160).
  4-Phospho-L-aspartate <=> L-Aspartate 4-semialdehyde. L-Aspartate 4-semialdehyde + Orthophosphate + NADP+ <=> 4-Phospho-L-aspartate + NADPH + H+ (R02291, EC 1.2.1.11). Catalysed by aspartate-semialdehyde dehydrogenase: asd (QQS39_00035).
  D-Fructose 6-phosphate <=> D-Fructose 1,6-bisphosphate. ATP + D-Fructose 6-phosphate <=> ADP + D-Fructose 1,6-bisphosphate (R00756, EC 2.7.1.11). Catalysed by 6-phosphofructokinase 1: pfkA (QQS39_00520).
  6-Phospho-D-gluconate <=> 2-Dehydro-3-deoxy-6-phospho-D-gluconate. 6-Phospho-D-gluconate <=> 2-Dehydro-3-deoxy-6-phospho-D-gluconate + H2O (R02036, EC 4.2.1.12). Catalysed by phosphogluconate dehydratase: edd (QQS39_16930).
  Oxaloacetate <=> Phosphoenolpyruvate. ATP + Oxaloacetate <=> ADP + Phosphoenolpyruvate + CO2 (R00341, EC 4.1.1.49). Catalysed by phosphoenolpyruvate carboxykinase (ATP): pckA (QQS39_18195).
  (S)-Malate <=> Pyruvate + CO2. (S)-Malate + NADP+ <=> Pyruvate + CO2 + NADPH + H+ (R00216, EC 1.1.1.40). Catalysed by malate dehydrogenase (oxaloacetate-decarboxylating)(NADP+): maeB (QQS39_11010).
